E. coli iJR904 (bioasp/meneco-pp): Glycine and Serine Metabolism
Organism: an organism or community that the file does not name
12 reactions.
The model file names no subsystems; reactions are grouped by the subsystem or pathway that their identifiers have in BiGG, VMH, KEGG or MetaCyc, so a group may be only a fragment of its pathway.

1. Glycine hydroxymethyltransferase, reversible, EC 2.1.2.1
   ser-L + 5,6,7,8-Tetrahydrofolate <-> 5,10-Methylenetetrahydrofolate + H2O + Glycine  (cytosol)

2. Glycine C-acetyltransferase, EC 2.3.1.29, 2.3.1.37
   Acetyl-CoA + Glycine <-> L-2-Amino-3-oxobutanoate + CoA  (cytosol)

3. Glycerate kinase, EC 2.7.1.165, 2.7.1.31
   ATP C10H12N5O13P3 + (R)-Glycerate -> ADP C10H12N5O10P2 + H+ + D-Glycerate 2-phosphate  (cytosol)

4. L-serine dehydrogenase, EC 1.1.1.276
   NADP+ + ser-L <-> H+ + NADPH + 2-Aminomalonate semialdehyde  (cytosol)

5. N-methyltryptophan oxidase, EC 1.5.3.2
   N-Methyltryptophan + H2O + O2 -> trp-L + Hydrogen peroxide + Formaldehyde  (cytosol)

6. Phosphoglycerate dehydrogenase, EC 1.1.1.95
   3-Phospho-D-glycerate + NAD+ -> H+ + 3-Phosphohydroxypyruvate + NADH  (cytosol)

7. Phosphoserine transaminase, EC 2.6.1.52
   3-Phosphohydroxypyruvate + glu-L -> 2-Oxoglutarate + pser-L  (cytosol)

8. Phospho-L-serine phosphatase (periplasmic), EC 3.1.3.3
   H2O + pser-L -> Phosphate + ser-L  (periplasm)

9. Sarcosine oxidase, EC 1.5.3.1
   H2O + O2 + Sarcosine C3H7NO2 -> Hydrogen peroxide + Formaldehyde + Glycine  (cytosol)

10. D-serine deaminase, EC 4.3.1.18
   ser-D -> Pyruvate + Ammonium  (cytosol)

11. L-serine deaminase, EC 4.3.1.15, 4.3.1.17, 4.3.1.19
   ser-L -> Pyruvate + Ammonium  (cytosol)

12. L-threonine dehydrogenase, EC 1.1.1.103
   NAD+ + thr-L -> L-2-Amino-3-oxobutanoate + H+ + NADH  (cytosol)